One subsystem of SRR9220676.asm1 (Gibbons-Lab/2021_microbiome_course_data), a genome-scale metabolic model of an organism or community that the file does not name: 4 reactions and 1 gene.
The model file names no subsystems; reactions are grouped by the subsystem or pathway that their identifiers have in BiGG, VMH, KEGG or MetaCyc, so a group may be only a fragment of its pathway.

1. Fatty acid  CoA ligase  hexadecanoate, EC 6.2.1.3
   ATP + CoA + Hexadecanoate (n-C16:0) → AMP + Palmitoyl-CoA (n-C16:0CoA) + Diphosphate  (cytosol)
   Genes: k141_105_329

2. Fatty acid  CoA ligase  hexadecenoate
   ATP + CoA + Hexadecenoate (n-C16:1) → AMP + Hexadecenoyl-CoA (n-C16:1CoA) + Diphosphate  (cytosol)
   Genes: k141_105_329

3. Fatty acid  CoA ligase  octadecanoate, EC 6.2.1.3
   ATP + CoA + Octadecanoate (n-C18:0) → AMP + Diphosphate + Stearoyl-CoA (n-C18:0CoA)  (cytosol)
   Genes: k141_105_329

4. Fatty acid  CoA ligase  octadecenoate
   ATP + CoA + Octadecenoate (n-C18:1) → AMP + Octadecenoyl-CoA (n-C18:1CoA) + Diphosphate  (cytosol)
   Genes: k141_105_329

Subsystem: Fatty acid activation